One subsystem of AGORA2 Streptococcus pneumoniae GA07914, a genome-scale metabolic model of Streptococcus pneumoniae GA07914, version 2.01: 7 reactions and 7 genes.

1. D-Fructose 1-Phosphate D-Glyceraldehyde-3-Phosphate-Lyase, EC 4.1.2.13
   D-Fructose 1-phosphate <-> Dihydroxyacetone phosphate + D-Glyceraldehyde  (cytosol)
   Genes: CN50_RS05610

2. L-fuculose 1-phosphate aldolase, EC 4.1.2.17
   L-Fuculose 1-phosphate <-> Dihydroxyacetone phosphate + (S)-lactaldehyde  (cytosol)
   Genes: CN50_RS13055

3. L-fucose isomerase, EC 5.3.1.25
   L-fucose <-> L-fuculose  (cytosol)
   Genes: CN50_RS13015

4. L-fuculokinase, EC 2.7.1.51
   ATP + L-fuculose -> ADP + L-Fuculose 1-phosphate + H+  (cytosol)
   Genes: CN50_RS13060

5. Hexokinase (D-Fructose:ATP), EC 2.7.1.1, 2.7.1.4
   ATP + D-Fructose -> ADP + D-Fructose 6-phosphate + H+  (cytosol)
   Genes: CN50_RS10635

6. Mannose-6-Phosphate Isomerase, EC 5.3.1.8
   D-Mannose 6-phosphate <-> D-Fructose 6-phosphate  (cytosol)
   Genes: CN50_RS06185

7. Alpha-galactosidase (EC 3.2.1.22)
   H2O + mannotriose (beta-1,4) <-> D-Galactose + Melibiose  (cytosol)
   Genes: CN50_RS11475

Genes: CN50_RS05610, CN50_RS13015, CN50_RS13060, CN50_RS13055, CN50_RS10635, CN50_RS06185, CN50_RS11475

Subsystem: Fructose and mannose metabolism